Microbial metabolism in diverse environments - Caulobacter henricii (part 2 of 2)
KEGG pathway chq01120
Organism: Caulobacter henricii (Prokaryotes > Bacteria > Alphaproteobacteria > Caulobacter)
Derived from the reference map by orthology, which does not show that the pathway is active here.

## Further reactions
- Succinate semialdehyde <=> Succinate. Succinate semialdehyde + NADP+ + H2O <=> Succinate + NADPH + H+ (R00714, EC 1.2.1.16, 1.2.1.79). Catalysed by succinate-semialdehyde dehydrogenase / glutarate-semialdehyde dehydrogenase: gabD.
- (S)-3-Hydroxybutanoyl-CoA <=> Acetoacetyl-CoA. (S)-3-Hydroxybutanoyl-CoA + NADP+ <=> Acetoacetyl-CoA + NADPH + H+ (R01976, EC 1.1.1.157). Catalysed by 3-hydroxybutyryl-CoA dehydrogenase: AQ619_02755.
- Oxaloacetate <=> Phosphoenolpyruvate. GTP + Oxaloacetate <=> GDP + Phosphoenolpyruvate + CO2 (R00431, EC 4.1.1.32). Catalysed by phosphoenolpyruvate carboxykinase (GTP): AQ619_06565.
- Oxaloacetate <=> Phosphoenolpyruvate. ITP + Oxaloacetate <=> IDP + Phosphoenolpyruvate + CO2 (R00726, EC 4.1.1.32). Catalysed by phosphoenolpyruvate carboxykinase (GTP): AQ619_06565.
- Adipyl-CoA <=> 5-Carboxy-2-pentenoyl-CoA. Adipyl-CoA + FAD <=> 5-Carboxy-2-pentenoyl-CoA + FADH2 (R06943, EC 1.3.99.-). Catalysed by acyl-CoA dehydrogenase: AQ619_02095.
- L-Glutamate <=> L-Glutamine. 2 L-Glutamate + NADP+ <=> L-Glutamine + 2-Oxoglutarate + NADPH + H+ (R00114, EC 1.4.1.13). Catalysed by glutamate synthase (NADPH) large chain: AQ619_17245; glutamate synthase (NADPH) small chain: AQ619_17240.
- L-Glutamate <=> 2-Oxoglutarate. L-Glutamate + NAD+ + H2O <=> 2-Oxoglutarate + Ammonia + NADH + H+ (R00243, EC 1.4.1.2). Catalysed by glutamate dehydrogenase: AQ619_16665.
- 2-Oxoglutarate <=> Succinyl-CoA. 2-Oxoglutarate + CoA + NAD+ <=> Succinyl-CoA + CO2 + NADH + H+ (R08549, EC 1.2.1.105). Catalysed by 2-oxoglutarate dehydrogenase E1 component: sucA (AQ619_15620); dihydrolipoyl dehydrogenase: AQ619_08890, AQ619_15590; 2-oxoglutarate dehydrogenase E2 component (dihydrolipoamide succinyltransferase): AQ619_15615.
- L-Glutamate <=> L-Glutamyl-tRNA(Glu). tRNA(Glu) + L-Glutamate + ATP <=> L-Glutamyl-tRNA(Glu) + Diphosphate + AMP (R05578, EC 6.1.1.17). Catalysed by glutamyl-tRNA synthetase: AQ619_08700.
- (S)-4-Amino-5-oxopentanoate <=> 5-Aminolevulinate. 5-Aminolevulinate <=> (S)-4-Amino-5-oxopentanoate (R02272, EC 5.4.3.8). Catalysed by glutamate-1-semialdehyde 2,1-aminomutase: AQ619_14535.
- 5-Aminolevulinate <=> Porphobilinogen. 2 5-Aminolevulinate <=> Porphobilinogen + 2 H2O (R00036, EC 4.2.1.24). Catalysed by porphobilinogen synthase: AQ619_10025.
- Porphobilinogen <=> Hydroxymethylbilane. 4 Porphobilinogen + H2O <=> Hydroxymethylbilane + 4 Ammonia (R00084, EC 2.5.1.61). Catalysed by hydroxymethylbilane synthase: AQ619_16960.
- Hydroxymethylbilane <=> Uroporphyrinogen III. Hydroxymethylbilane <=> Uroporphyrinogen III + H2O (R03165, EC 4.2.1.75). Catalysed by uroporphyrinogen-III synthase: AQ619_16955.
- Uroporphyrinogen III <=> Precorrin 2. 2 S-Adenosyl-L-methionine + Uroporphyrinogen III <=> 2 S-Adenosyl-L-homocysteine + Precorrin 2 (R03194, EC 2.1.1.107). Catalysed by uroporphyrin-III C-methyltransferase: AQ619_05035.
- Isocitrate <=> Glyoxylate. Isocitrate <=> Succinate + Glyoxylate (R00479, EC 4.1.3.1). Catalysed by isocitrate/methylisocitrate lyase: AQ619_18090.
- 3-Phospho-D-glycerate <=> 3-Phosphonooxypyruvate. 3-Phospho-D-glycerate + NAD+ <=> 3-Phosphonooxypyruvate + NADH + H+ (R01513, EC 1.1.1.95). Catalysed by D-3-phosphoglycerate dehydrogenase / 2-oxoglutarate reductase: AQ619_14950.
- D-Ribose 5-phosphate <=> 5-Phospho-alpha-D-ribose 1-diphosphate. ATP + D-Ribose 5-phosphate <=> AMP + 5-Phospho-alpha-D-ribose 1-diphosphate (R01049, EC 2.7.6.1). Catalysed by ribose-phosphate pyrophosphokinase: AQ619_01820.
- D-Lysine <=> 6-Amino-2-oxohexanoate. D-Lysine + 2-Oxo acid <=> 6-Amino-2-oxohexanoate + D-Amino acid (R02851, EC 2.6.1.21). Catalysed by D-alanine transaminase: AQ619_08825.
- L-Serine <=> O-Acetyl-L-serine. L-Serine + Acetyl-CoA <=> O-Acetyl-L-serine + CoA (R00586, EC 2.3.1.30). Catalysed by serine O-acetyltransferase: AQ619_04240.
- Hydrogen sulfide + O-Acetyl-L-serine <=> Acetate + L-Cysteine. O-Acetyl-L-serine + Hydrogen sulfide <=> L-Cysteine + Acetate (R00897, EC 2.5.1.47). Catalysed by cysteine synthase: AQ619_09725, AQ619_16215.
- L-Serine <=> 5,10-Methylenetetrahydromethanopterin. L-Serine + 5,6,7,8-Tetrahydromethanopterin <=> 5,10-Methylenetetrahydromethanopterin + Glycine + H2O (R09099, EC 2.1.2.1). Catalysed by glycine hydroxymethyltransferase: glyA.
- 2-Phospho-D-glycerate <=> 3-Phospho-D-glycerate (R01518, EC 5.4.2.11). Catalysed by 2,3-bisphosphoglycerate-dependent phosphoglycerate mutase: gpmA (AQ619_11035).
- alpha-D-Glucose 6-phosphate <=> beta-D-Fructose 6-phosphate (R02740, EC 5.3.1.9). Catalysed by glucose-6-phosphate isomerase: AQ619_00945.
- Homogentisate <=> 4-Maleylacetoacetate. Homogentisate + Oxygen <=> 4-Maleylacetoacetate (R02519, EC 1.13.11.5). Catalysed by homogentisate 1,2-dioxygenase: AQ619_04850.
- 4-Maleylacetoacetate <=> 4-Fumarylacetoacetate (R03181, EC 5.2.1.2). Catalysed by maleylacetoacetate isomerase: AQ619_00365.
- 3-Fumarylpyruvate <=> Fumarate + Pyruvate. 3-Fumarylpyruvate + H2O <=> Fumarate + Pyruvate (R01085, EC 3.7.1.20). Catalysed by fumarylpyruvate hydrolase: AQ619_00370.
- 4-Hydroxybenzoate <=> Phenol. 4-Hydroxybenzoate <=> Phenol + CO2 (R01238, EC 4.1.1.61). Catalysed by flavin prenyltransferase: AQ619_15315.
- S-(Hydroxymethyl)glutathione <=> S-Formylglutathione. S-(Hydroxymethyl)glutathione + NAD+ <=> S-Formylglutathione + NADH + H+ (R06983, EC 1.1.1.284). Catalysed by S-(hydroxymethyl)glutathione dehydrogenase / alcohol dehydrogenase: AQ619_05240, AQ619_13630.
- S-Formylglutathione <=> Formate. S-Formylglutathione + H2O <=> Formate + Glutathione (R00527, EC 3.1.2.12). Catalysed by S-formylglutathione hydrolase: AQ619_05250.
- 2-Dehydro-3-deoxy-D-gluconate <=> (4S)-4,6-Dihydroxy-2,5-dioxohexanoate. 2-Dehydro-3-deoxy-D-gluconate + NAD+ <=> (4S)-4,6-Dihydroxy-2,5-dioxohexanoate + NADH + H+ (R01542, EC 1.1.1.127). Catalysed by 2-dehydro-3-deoxy-D-gluconate 5-dehydrogenase: AQ619_07510.
- L-Aspartate 4-semialdehyde <=> (2S,4S)-4-Hydroxy-2,3,4,5-tetrahydrodipicolinate. L-Aspartate 4-semialdehyde + Pyruvate <=> (2S,4S)-4-Hydroxy-2,3,4,5-tetrahydrodipicolinate + H2O (R10147, EC 4.3.3.7). Catalysed by 4-hydroxy-tetrahydrodipicolinate synthase: AQ619_06645.
- 3-Hydroxypimeloyl-CoA <=> 3-Oxopimeloyl-CoA. 3-Hydroxypimeloyl-CoA + NAD+ <=> 3-Oxopimeloyl-CoA + NADH + H+ (R05305, EC 1.1.1.35). Catalysed by 3-hydroxyacyl-CoA dehydrogenase / enoyl-CoA hydratase / 3-hydroxybutyryl-CoA epimerase: AQ619_16785; 3-hydroxyacyl-CoA dehydrogenase: AQ619_14710.
- Xanthine <=> Urate. Xanthine + NAD+ + H2O <=> Urate + NADH + H+ (R02103, EC 1.17.1.4). Catalysed by xanthine dehydrogenase small subunit: AQ619_04430; xanthine dehydrogenase large subunit: AQ619_04435.
- 5-Hydroxyisourate <=> 5-Hydroxy-2-oxo-4-ureido-2,5-dihydro-1H-imidazole-5-carboxylate. 5-Hydroxyisourate + H2O <=> 5-Hydroxy-2-oxo-4-ureido-2,5-dihydro-1H-imidazole-5-carboxylate (R06601, EC 3.5.2.17). Catalysed by 5-hydroxyisourate hydrolase: AQ619_04425.
- (S)-Allantoin <=> Allantoate. (S)-Allantoin + H2O <=> Allantoate (R02425, EC 3.5.2.5). Catalysed by allantoinase: AQ619_04495.
- Ammonia <=> L-Glutamine. ATP + L-Glutamate + Ammonia <=> ADP + Orthophosphate + L-Glutamine (R00253, EC 6.3.1.2). Catalysed by glutamine synthetase: glnA (AQ619_08365), AQ619_14495, AQ619_14530.
- Allantoate <=> (S)-Ureidoglycine. Allantoate + H2O <=> (S)-Ureidoglycine + Ammonia + CO2 (R02423, EC 3.5.3.9). Catalysed by allantoate deiminase: AQ619_04505.
- Acrylic acid <=> Acrylamide. Acrylic acid + Ammonia <=> Acrylamide + H2O (R05551, EC 3.5.1.4). Catalysed by amidase: AQ619_04630, AQ619_09415, AQ619_12095.
- 3'-Phosphoadenylyl sulfate <=> Adenylyl sulfate. 3'-Phosphoadenylyl sulfate + H2O <=> Adenylyl sulfate + Orthophosphate (R00508, EC 3.1.3.7). Catalysed by 3'(2'), 5'-bisphosphate nucleotidase: AQ619_00485.
- O-Succinyl-L-homoserine + Hydrogen sulfide <=> L-Homocysteine + Succinate (R01288, EC 2.5.1.-). Catalysed by O-succinylhomoserine sulfhydrylase: AQ619_10925.
- Hydrogen sulfide <=> Polysulfide. n Hydrogen sulfide + n Quinone <=> Polysulfide + n Hydroquinone (R10152, EC 1.8.5.4). Catalysed by sulfide:quinone oxidoreductase: AQ619_06980.
- Thiosulfate <=> Sulfite. Thiosulfate + Cyanide ion <=> Sulfite + Thiocyanate (R01931, EC 2.8.1.1). Catalysed by thiosulfate/3-mercaptopyruvate sulfurtransferase: sseA (AQ619_09730).
- D-Glucose 1-phosphate <=> UDP-glucose. UTP + D-Glucose 1-phosphate <=> Diphosphate + UDP-glucose (R00289, EC 2.7.7.9). Catalysed by UTP--glucose-1-phosphate uridylyltransferase: AQ619_17285.
- UDP-glucose <=> UDP-glucuronate. UDP-glucose + H2O + 2 NAD+ <=> UDP-glucuronate + 2 NADH + 2 H+ (R00286, EC 1.1.1.22). Catalysed by UDPglucose 6-dehydrogenase: AQ619_16690.
- O-Phospho-L-serine <=> L-Serine. O-Phospho-L-serine + H2O <=> L-Serine + Orthophosphate (R00582, EC 3.1.3.3). Catalysed by phosphoserine phosphatase: AQ619_11800.
- Ethanol <=> Acetaldehyde. Ethanol + NAD+ <=> Acetaldehyde + NADH + H+ (R00754, EC 1.1.1.1). Catalysed by S-(hydroxymethyl)glutathione dehydrogenase / alcohol dehydrogenase: AQ619_05240, AQ619_13630.
- D-Fructose 1-phosphate <=> Glycerone phosphate. D-Fructose 1-phosphate <=> Glycerone phosphate + D-Glyceraldehyde (R02568, EC 4.1.2.13). Catalysed by fructose-bisphosphate aldolase, class II: AQ619_15130.
- alpha-D-Glucose <=> beta-D-Glucose (R01602, EC 5.1.3.3). Catalysed by aldose 1-epimerase: AQ619_01995.
- D-Glucono-1,5-lactone <=> D-Gluconic acid. D-Glucono-1,5-lactone + H2O <=> D-Gluconic acid (R01519, EC 3.1.1.17). Catalysed by gluconolactonase: AQ619_10205, AQ619_11955.
- beta-D-Glucose <=> beta-D-Glucose 6-phosphate. ATP + beta-D-Glucose <=> ADP + beta-D-Glucose 6-phosphate (R01600, EC 2.7.1.2). Catalysed by glucokinase: AQ619_11580.
- alpha-D-Glucose <=> alpha-D-Glucose 6-phosphate. ATP + alpha-D-Glucose <=> ADP + alpha-D-Glucose 6-phosphate (R01786, EC 2.7.1.2). Catalysed by glucokinase: AQ619_11580.
- D-Glucose 1-phosphate <=> alpha-D-Glucose 6-phosphate (R00959, EC 5.4.2.2). Catalysed by phosphoglucomutase: AQ619_16725; phosphomannomutase / phosphoglucomutase: AQ619_11050.
- D-Glucuronate <=> D-Fructuronate (R01482, EC 5.3.1.12). Catalysed by glucuronate isomerase: AQ619_07500.
- Pyridoxamine <=> Pyridoxal. Pyridoxamine + H2O + Oxygen <=> Pyridoxal + Ammonia + Hydrogen peroxide (R01710, EC 1.4.3.5). Catalysed by pyridoxamine 5'-phosphate oxidase: AQ619_13135.
- Pyridoxine <=> Pyridoxal. Pyridoxine + Oxygen <=> Pyridoxal + Hydrogen peroxide (R01711, EC 1.4.3.5). Catalysed by pyridoxamine 5'-phosphate oxidase: AQ619_13135.
- L-Homoserine <=> O-Phospho-L-homoserine. ATP + L-Homoserine <=> ADP + O-Phospho-L-homoserine (R01771, EC 2.7.1.39). Catalysed by homoserine kinase type II: AQ619_01455.
- O-Phospho-L-homoserine <=> L-Threonine. O-Phospho-L-homoserine + H2O <=> L-Threonine + Orthophosphate (R01466, EC 4.2.3.1). Catalysed by threonine synthase: AQ619_01295.
- L-Threonine <=> Glycine. L-Threonine <=> Glycine + Acetaldehyde (R00751, EC 4.1.2.48). Catalysed by threonine aldolase: AQ619_03240.
- L-Homoserine <=> L-Aspartate 4-semialdehyde. L-Homoserine + NAD+ <=> L-Aspartate 4-semialdehyde + NADH + H+ (R01773, EC 1.1.1.3). Catalysed by homoserine dehydrogenase: AQ619_09840.
- L-Homoserine <=> L-Aspartate 4-semialdehyde. L-Homoserine + NADP+ <=> L-Aspartate 4-semialdehyde + NADPH + H+ (R01775, EC 1.1.1.3). Catalysed by homoserine dehydrogenase: AQ619_09840.
- L-Homoserine <=> O-Succinyl-L-homoserine. Succinyl-CoA + L-Homoserine <=> CoA + O-Succinyl-L-homoserine (R01777, EC 2.3.1.46). Catalysed by homoserine O-acetyltransferase/O-succinyltransferase: metX (AQ619_02425), AQ619_10050.
- D-Mannonate <=> D-Fructuronate. D-Mannonate + NAD+ <=> D-Fructuronate + NADH + H+ (R02454, EC 1.1.1.57). Catalysed by fructuronate reductase: AQ619_07485.
- epsilon-Caprolactone <=> 6-Hydroxyhexanoic acid. epsilon-Caprolactone + H2O <=> 6-Hydroxyhexanoic acid (R03751, EC 3.1.1.17). Catalysed by gluconolactonase: AQ619_10205, AQ619_11955.
- N-Succinyl-LL-2,6-diaminoheptanedioate <=> LL-2,6-Diaminoheptanedioate. N-Succinyl-LL-2,6-diaminoheptanedioate + H2O <=> Succinate + LL-2,6-Diaminoheptanedioate (R02734, EC 3.5.1.18). Catalysed by succinyl-diaminopimelate desuccinylase: AQ619_15925.
- LL-2,6-Diaminoheptanedioate <=> meso-2,6-Diaminoheptanedioate (R02735, EC 5.1.1.7). Catalysed by diaminopimelate epimerase: AQ619_17635.
- meso-2,6-Diaminoheptanedioate <=> L-Lysine. meso-2,6-Diaminoheptanedioate <=> L-Lysine + CO2 (R00451, EC 4.1.1.20). Catalysed by diaminopimelate decarboxylase: AQ619_10765.
- 2-Carboxy-2,5-dihydro-5-oxofuran-2-acetate <=> 2-Oxo-2,3-dihydrofuran-5-acetate. 2-Carboxy-2,5-dihydro-5-oxofuran-2-acetate <=> 2-Oxo-2,3-dihydrofuran-5-acetate + CO2 (R03470, EC 4.1.1.44). Catalysed by 4-carboxymuconolactone decarboxylase: AQ619_11155.
- 3-Hydroxy-3-(4-methylpent-3-en-1-yl)glutaryl-CoA <=> 7-Methyl-3-oxo-6-octenoyl-CoA. 3-Hydroxy-3-(4-methylpent-3-en-1-yl)glutaryl-CoA <=> 7-Methyl-3-oxo-6-octenoyl-CoA + Acetate (R08090, EC 4.1.3.4). Catalysed by hydroxymethylglutaryl-CoA lyase: AQ619_02330.
- (2E)-5-Methylhexa-2,4-dienoyl-CoA <=> 3-Hydroxy-5-methylhex-4-enoyl-CoA. (2E)-5-Methylhexa-2,4-dienoyl-CoA + H2O <=> 3-Hydroxy-5-methylhex-4-enoyl-CoA (R08093, EC 4.2.1.17). Catalysed by 3-hydroxyacyl-CoA dehydrogenase / enoyl-CoA hydratase / 3-hydroxybutyryl-CoA epimerase: AQ619_16785.
- 3-Hydroxy-5-methylhex-4-enoyl-CoA <=> 5-Methyl-3-oxo-4-hexenoyl-CoA. 3-Hydroxy-5-methylhex-4-enoyl-CoA + NAD+ <=> 5-Methyl-3-oxo-4-hexenoyl-CoA + NADH + H+ (R08094, EC 1.1.1.35). Catalysed by 3-hydroxyacyl-CoA dehydrogenase / enoyl-CoA hydratase / 3-hydroxybutyryl-CoA epimerase: AQ619_16785.
- O-Phospho-L-serine <=> 3-Phosphonooxypyruvate. O-Phospho-L-serine + 2-Oxoglutarate <=> 3-Phosphonooxypyruvate + L-Glutamate (R04173, EC 2.6.1.52). Catalysed by phosphoserine aminotransferase: AQ619_14955.
- 2,3,4,5-Tetrahydrodipicolinate <=> (2S,4S)-4-Hydroxy-2,3,4,5-tetrahydrodipicolinate. 2,3,4,5-Tetrahydrodipicolinate + NAD+ + H2O <=> (2S,4S)-4-Hydroxy-2,3,4,5-tetrahydrodipicolinate + NADH + H+ (R04198, EC 1.17.1.8). Catalysed by 4-hydroxy-tetrahydrodipicolinate reductase: AQ619_00510.
- 2,3,4,5-Tetrahydrodipicolinate <=> (2S,4S)-4-Hydroxy-2,3,4,5-tetrahydrodipicolinate. 2,3,4,5-Tetrahydrodipicolinate + NADP+ + H2O <=> (2S,4S)-4-Hydroxy-2,3,4,5-tetrahydrodipicolinate + NADPH + H+ (R04199, EC 1.17.1.8). Catalysed by 4-hydroxy-tetrahydrodipicolinate reductase: AQ619_00510.
- Protoanemonin <=> cis-Acetylacrylate. Protoanemonin + H2O <=> cis-Acetylacrylate (R05510, EC 3.1.1.45). Catalysed by carboxymethylenebutenolidase: AQ619_01770, AQ619_01775, AQ619_05855, AQ619_17810.
- 2,3,4,5-Tetrahydrodipicolinate <=> N-Succinyl-2-L-amino-6-oxoheptanedioate. Succinyl-CoA + 2,3,4,5-Tetrahydrodipicolinate + H2O <=> CoA + N-Succinyl-2-L-amino-6-oxoheptanedioate (R04365, EC 2.3.1.117). Catalysed by 2,3,4,5-tetrahydropyridine-2,6-dicarboxylate N-succinyltransferase: AQ619_15905.
- N-Succinyl-LL-2,6-diaminoheptanedioate <=> N-Succinyl-2-L-amino-6-oxoheptanedioate. N-Succinyl-LL-2,6-diaminoheptanedioate + 2-Oxoglutarate <=> N-Succinyl-2-L-amino-6-oxoheptanedioate + L-Glutamate (R04475, EC 2.6.1.17). Catalysed by acetylornithine/N-succinyldiaminopimelate aminotransferase: AQ619_10945; N-succinyldiaminopimelate aminotransferase: AQ619_02955.
- cis-4-Carboxymethylenebut-2-en-4-olide <=> 2-Maleylacetate. cis-4-Carboxymethylenebut-2-en-4-olide + H2O <=> 2-Maleylacetate (R03893, EC 3.1.1.45). Catalysed by carboxymethylenebutenolidase: AQ619_01770, AQ619_01775, AQ619_05855, AQ619_17810.
- 1,2-Dichloroethane <=> 2-Chloroethanol. 1,2-Dichloroethane + H2O <=> 2-Chloroethanol + Hydrochloric acid (R05284, EC 3.8.1.5). Catalysed by haloalkane dehalogenase: AQ619_05960.
- Chloroacetaldehyde <=> Chloroacetic acid. Chloroacetaldehyde + NAD+ + H2O <=> Chloroacetic acid + NADH + H+ (R05286, EC 1.2.1.3). Catalysed by aldehyde dehydrogenase (NAD+): AQ619_01955.
- Chloroacetic acid <=> Glycolate. Chloroacetic acid + H2O <=> Glycolate + Hydrochloric acid (R05287, EC 3.8.1.2). Catalysed by 2-haloacid dehalogenase: AQ619_02015.
- trans-1,3-Dichloropropene <=> trans-3-Chloro-2-propene-1-ol. trans-1,3-Dichloropropene + H2O <=> trans-3-Chloro-2-propene-1-ol + Hydrochloric acid (R05367, EC 3.8.1.5). Catalysed by haloalkane dehalogenase: AQ619_05960.
- trans-3-Chloro-2-propene-1-ol <=> trans-3-Chloroallyl aldehyde. trans-3-Chloro-2-propene-1-ol + NAD+ <=> trans-3-Chloroallyl aldehyde + NADH + H+ (R05233, EC 1.1.1.1). Catalysed by S-(hydroxymethyl)glutathione dehydrogenase / alcohol dehydrogenase: AQ619_05240, AQ619_13630.
- trans-3-Chloroallyl aldehyde <=> trans-3-Chloroacrylic acid. trans-3-Chloroallyl aldehyde + H2O <=> trans-3-Chloroacrylic acid + 2 H+ (R05237, EC 1.2.1.3). Catalysed by aldehyde dehydrogenase (NAD+): AQ619_01955.
- cis-1,3-Dichloropropene <=> cis-3-Chloro-2-propene-1-ol. cis-1,3-Dichloropropene + H2O <=> cis-3-Chloro-2-propene-1-ol + Hydrochloric acid (R05368, EC 3.8.1.5). Catalysed by haloalkane dehalogenase: AQ619_05960.
- cis-3-Chloro-2-propene-1-ol <=> cis-3-Chloroallyl aldehyde. cis-3-Chloro-2-propene-1-ol + NAD+ <=> cis-3-Chloroallyl aldehyde + NADH + H+ (R05234, EC 1.1.1.1). Catalysed by S-(hydroxymethyl)glutathione dehydrogenase / alcohol dehydrogenase: AQ619_05240, AQ619_13630.
- cis-3-Chloroallyl aldehyde <=> cis-3-Chloroacrylic acid. cis-3-Chloroallyl aldehyde + H2O <=> cis-3-Chloroacrylic acid + 2 H+ (R05238, EC 1.2.1.3). Catalysed by aldehyde dehydrogenase (NAD+): AQ619_01955.
- 1,3,4,6-Tetrachloro-1,4-cyclohexadiene <=> 2,4,5-Trichloro-2,5-cyclohexadiene-1-ol. 1,3,4,6-Tetrachloro-1,4-cyclohexadiene + H2O <=> 2,4,5-Trichloro-2,5-cyclohexadiene-1-ol + Hydrochloric acid (R05369, EC 3.8.1.5). Catalysed by haloalkane dehalogenase: AQ619_05960.
- 2,4,5-Trichloro-2,5-cyclohexadiene-1-ol <=> 2,5-Dichloro-2,5-cyclohexadiene-1,4-diol. 2,4,5-Trichloro-2,5-cyclohexadiene-1-ol + H2O <=> 2,5-Dichloro-2,5-cyclohexadiene-1,4-diol + Hydrochloric acid (R05370, EC 3.8.1.5). Catalysed by haloalkane dehalogenase: AQ619_05960.
- 3-(3-Hydroxyphenyl)propanoic acid <=> 3-(2,3-Dihydroxyphenyl)propanoate. 3-(3-Hydroxyphenyl)propanoic acid + Oxygen + NADH + H+ <=> 3-(2,3-Dihydroxyphenyl)propanoate + H2O + NAD+ (R06786, EC 1.14.13.127). Catalysed by 3-(3-hydroxy-phenyl)propionate hydroxylase: AQ619_16845.
- Phenylpropanoate <=> cis-3-(Carboxy-ethyl)-3,5-cyclo-hexadiene-1,2-diol. Phenylpropanoate + Oxygen + NADH + H+ <=> cis-3-(Carboxy-ethyl)-3,5-cyclo-hexadiene-1,2-diol + NAD+ (R06782, EC 1.14.12.19). Catalysed by 3-phenylpropionate/trans-cinnamate dioxygenase ferredoxin reductase component: AQ619_00625.
- cis-2-Chloro-4-carboxymethylenebut-2-en-1,4-olide <=> 2-Chloromaleylacetate. cis-2-Chloro-4-carboxymethylenebut-2-en-1,4-olide + H2O <=> 2-Chloromaleylacetate (R05511, EC 3.1.1.45). Catalysed by carboxymethylenebutenolidase: AQ619_01770, AQ619_01775, AQ619_05855, AQ619_17810.
- trans-4-Carboxymethylenebut-2-en-4-olide <=> 2-Maleylacetate. trans-4-Carboxymethylenebut-2-en-4-olide + H2O <=> 2-Maleylacetate (R06838, EC 3.1.1.45). Catalysed by carboxymethylenebutenolidase: AQ619_01770, AQ619_01775, AQ619_05855, AQ619_17810.
- 1-Carboxybiuret <=> Urea-1,3-dicarboxylate. 1-Carboxybiuret + H2O <=> Urea-1,3-dicarboxylate + Ammonia (R12333, EC 3.5.1.131). Catalysed by 1-carboxybiuret hydrolase: AQ619_04460.
- D-Mannonate <=> 2-Dehydro-3-deoxy-D-gluconate. D-Mannonate <=> 2-Dehydro-3-deoxy-D-gluconate + H2O (R05606, EC 4.2.1.8). Catalysed by mannonate dehydratase: AQ619_03785, AQ619_07725.
- Ferulate <=> Feruloyl-CoA. Ferulate + CoA + ATP <=> Feruloyl-CoA + Products of ATP breakdown (R05744, EC 6.2.1.34). Catalysed by trans-feruloyl-CoA synthase: AQ619_01630, AQ619_01970.
- N-Cyclohexylformamide <=> Cyclohexyl isocyanide. N-Cyclohexylformamide <=> Cyclohexyl isocyanide + H2O (R05771, EC 4.2.1.103). Catalysed by cyclohexyl-isocyanide hydratase: AQ619_14255.
- Limonene-1,2-epoxide <=> Limonene-1,2-diol. Limonene-1,2-epoxide + H2O <=> Limonene-1,2-diol (R05784, EC 3.3.2.8). Catalysed by limonene-1,2-epoxide hydrolase: AQ619_13990.
- 2,5-Dichloro-carboxymethylenebut-2-en-4-olide <=> 2,5-Dichloro-4-oxohex-2-enedioate. 2,5-Dichloro-carboxymethylenebut-2-en-4-olide + H2O <=> 2,5-Dichloro-4-oxohex-2-enedioate (R06835, EC 3.1.1.45). Catalysed by carboxymethylenebutenolidase: AQ619_01770, AQ619_01775, AQ619_05855, AQ619_17810.
- 1-Hydroxymethylnaphthalene <=> 1-Naphthaldehyde. 1-Hydroxymethylnaphthalene + NAD+ <=> 1-Naphthaldehyde + NADH + H+ (R06917, EC 1.1.1.1). Catalysed by S-(hydroxymethyl)glutathione dehydrogenase / alcohol dehydrogenase: AQ619_05240, AQ619_13630.
- (2-Naphthyl)methanol <=> 2-Naphthaldehyde. (2-Naphthyl)methanol + NAD+ <=> 2-Naphthaldehyde + NADH + H+ (R06927, EC 1.1.1.1). Catalysed by S-(hydroxymethyl)glutathione dehydrogenase / alcohol dehydrogenase: AQ619_05240, AQ619_13630.
- 2-Phenylacetamide <=> Phenylacetic acid. 2-Phenylacetamide + H2O <=> Phenylacetic acid + Ammonia (R02540, EC 3.5.1.4). Catalysed by amidase: AQ619_04630, AQ619_09415, AQ619_12095.
- beta-1,2,3,4,5,6-Hexachlorocyclohexane <=> beta-2,3,4,5,6-Pentachlorocyclohexanol. beta-1,2,3,4,5,6-Hexachlorocyclohexane + H2O <=> beta-2,3,4,5,6-Pentachlorocyclohexanol + Hydrochloric acid (R07669, EC 3.8.1.5). Catalysed by haloalkane dehalogenase: AQ619_05960.
- beta-2,3,4,5,6-Pentachlorocyclohexanol <=> beta-2,3,5,6-Tetrachloro-1,4-cyclohexanediol. beta-2,3,4,5,6-Pentachlorocyclohexanol + H2O <=> beta-2,3,5,6-Tetrachloro-1,4-cyclohexanediol + Hydrochloric acid (R07670, EC 3.8.1.5). Catalysed by haloalkane dehalogenase: AQ619_05960.
- Thiobenzamide <=> Thiobenzamide S-oxide. Thiobenzamide + Oxygen + NADPH + H+ <=> Thiobenzamide S-oxide + NADP+ + H2O (R07836, EC 1.14.13.-). Catalysed by monooxygenase: AQ619_04690.
- Thiobenzamide S-oxide <=> Thiobenzamide S,S-dioxide. Thiobenzamide S-oxide + NADPH + H+ + Oxygen <=> Thiobenzamide S,S-dioxide + NADP+ + H2O (R07837, EC 1.14.13.-). Catalysed by monooxygenase: AQ619_04690.
- Benzamide <=> Benzoate. Benzamide + H2O <=> Benzoate + Ammonia (R05590, EC 3.5.1.4). Catalysed by amidase: AQ619_04630, AQ619_09415, AQ619_12095.
- Links (R)-(+)-Citronellal and Citronellate. (R)-(+)-Citronellal + NAD+ + H2O <=> Citronellate + NADH + H+ (R08087, EC 1.2.1.-). Catalysed by citronellol/citronellal dehydrogenase: AQ619_01685.
- Links (S)-(-)-Citronellal and Citronellate. (S)-(-)-Citronellal + NAD+ + H2O <=> Citronellate + NADH + H+ (R08096, EC 1.2.1.-). Catalysed by citronellol/citronellal dehydrogenase: AQ619_01685.
- 5-Fluoromuconolactone <=> 2-Maleylacetate. 5-Fluoromuconolactone + H2O <=> 2-Maleylacetate + Hydrofluoric acid (R08120, EC 3.1.1.45). Catalysed by carboxymethylenebutenolidase: AQ619_01770, AQ619_01775, AQ619_05855, AQ619_17810.
- 4-Fluoromuconolactone <=> 2-Maleylacetate. 4-Fluoromuconolactone + H2O <=> 2-Maleylacetate + Hydrofluoric acid (R08121, EC 3.1.1.45). Catalysed by carboxymethylenebutenolidase: AQ619_01770, AQ619_01775, AQ619_05855, AQ619_17810.
- 2,3,5-Trichlorodienelactone <=> 2,3,5-Trichloromaleylacetate. 2,3,5-Trichlorodienelactone + H2O <=> 2,3,5-Trichloromaleylacetate (R09136, EC 3.1.1.45). Catalysed by carboxymethylenebutenolidase: AQ619_01770, AQ619_01775, AQ619_05855, AQ619_17810.
- 3-Chloro-2-methyldienelactone <=> 3-Chloro-2-methylmaleylacetate. 3-Chloro-2-methyldienelactone + H2O <=> 3-Chloro-2-methylmaleylacetate (R09220, EC 3.1.1.45). Catalysed by carboxymethylenebutenolidase: AQ619_01770, AQ619_01775, AQ619_05855, AQ619_17810.
- 2-Chloro-5-methyl-cis-dienelactone <=> 2-Chloro-5-methylmaleylacetate. 2-Chloro-5-methyl-cis-dienelactone + H2O <=> 2-Chloro-5-methylmaleylacetate (R09222, EC 3.1.1.45). Catalysed by carboxymethylenebutenolidase: AQ619_01770, AQ619_01775, AQ619_05855, AQ619_17810.
- (4S)-Limonene-1,2-epoxide <=> (1R,2R,4S)-Limonene-1,2-diol. (4S)-Limonene-1,2-epoxide + H2O <=> (1R,2R,4S)-Limonene-1,2-diol (R09387, EC 3.3.2.8). Catalysed by limonene-1,2-epoxide hydrolase: AQ619_13990.
- D-erythro-3-Hydroxyaspartate <=> Glyoxylate + Glycine. D-erythro-3-Hydroxyaspartate <=> Glycine + Glyoxylate (R09718, EC 4.1.3.41). Catalysed by 3-hydroxy-D-aspartate aldolase: AQ619_03160.
- Links beta-Citronellol and (R)-(+)-Citronellal. beta-Citronellol + NAD+ <=> (R)-(+)-Citronellal + NADH + H+ (R10125, EC 1.1.1.-). Catalysed by citronellol/citronellal dehydrogenase: AQ619_01685.
- Links (-)-Citronellol and (S)-(-)-Citronellal. (-)-Citronellol + NAD+ <=> (S)-(-)-Citronellal + NADH + H+ (R10126, EC 1.1.1.-). Catalysed by citronellol/citronellal dehydrogenase: AQ619_01685.
- Methanesulfonic acid <=> Sulfite. Methanesulfonic acid + Reduced FMN + Oxygen <=> FMN + Sulfite + H2O + Formaldehyde (R10206, EC 1.14.14.34, 1.14.14.5). Catalysed by FMN reductase: AQ619_06910.

## Other genes on the map
- AQ619_07505: 5-keto-4-deoxyuronate isomerase [K01815; EC 5.3.1.17]
- AQ619_00630: 2Fe-2S ferredoxin [K04755]

## Modules complete in this genome
- Pentose phosphate pathway, non-oxidative phase, fructose-6P => ribose-5P (M00007)
- Entner-Doudoroff pathway, glucose-6P => glyceraldehyde-3P + pyruvate (M00008)
- Assimilatory sulfate reduction, sulfate => H2S (M00176)
- CAM (Crassulacean acid metabolism), dark (M00168)
- CAM (Crassulacean acid metabolism), light (M00169)
